CAG-269_sp904419495 (ParkinsonLab/Chicken_microbiome): genome-scale metabolic model of an organism or community that the file does not name
File CAG-269_sp904419495_corn_gapFilled_adapted.xml in the GitHub repository ParkinsonLab/Chicken_microbiome.
CAG-269_sp904419495_corn_absorbed_2fibre_gapFilled

The model has 944 reactions, 990 metabolites and 157 genes. Metabolites by compartment: cytosol 861, extracellular space 125, periplasm 4.

Subsystems (reactions, genes):
- Reactions with no subsystem: 307, 14
- Exchange and demand reactions: 127, 0
- palmitate biosynthesis II (type II fatty acid synthase): 84, 7
- stearate biosynthesis II (bacteria and plants): 84, 7
- PWY-8279: 75, 7
- stearate biosynthesis IV: 70, 6
- octane oxidation: 56, 3
- mycolate biosynthesis: 54, 7
- anteiso-branched-chain fatty acid biosynthesis: 53, 8
- odd iso-branched-chain fatty acid biosynthesis: 53, 8
- even iso-branched-chain fatty acid biosynthesis: 53, 8
- palmitoleate biosynthesis I (from (5Z)-dodec-5-enoate): 51, 7
- fatty acid elongation -- saturated: 50, 7
- streptorubin B biosynthesis: 47, 6
- (5Z)-dodecenoate biosynthesis I: 45, 6
- 8-amino-7-oxononanoate biosynthesis I: 45, 6
- gondoate biosynthesis (anaerobic): 45, 6
- oleate biosynthesis IV (anaerobic): 45, 6
- (5Z)-dodecenoate biosynthesis II: 45, 6
- aromatic biogenic amine degradation (bacteria): 42, 4
- cis-vaccenate biosynthesis: 40, 7
- palmitate biosynthesis I (type I fatty acid synthase): 40, 9
- oleate beta-oxidation: 33, 0
- long-chain fatty acid activation: 33, 0
- wax esters biosynthesis II: 33, 0
- long chain fatty acid ester synthesis (engineered): 33, 0
- fatty acid salvage: 33, 0
- L-tryptophan degradation V (side chain pathway): 30, 3
- 8-amino-7-oxononanoate biosynthesis IV: 27, 4
- ethanol degradation II: 24, 5
- hypotaurine degradation: 23, 3
- limonene degradation IV (anaerobic): 23, 3
- glycolysis III (from glucose): 22, 8
- glycolysis I (from glucose 6-phosphate): 22, 8
- heterolactic fermentation: 21, 10
- Bifidobacterium shunt: 20, 9
- BIFIDOSHUNT2: 20, 9
- phenylethylamine degradation I: 19, 2
- TYR-DEG-4HPAC: 19, 2
- tRNA charging: 19, 17
- glycolysis II (from fructose 6-phosphate): 18, 7
- L-tryptophan degradation VI (via tryptamine): 18, 1
- alpha-tomatine degradation: 15, 1
- gluconeogenesis I: 14, 7
- PEPTIDOGLYCANSYN-PWY2: 13, 9
- PWY-8427: 13, 3
- UMP biosynthesis II: 12, 6
- muropeptide degradation: 12, 1
- guanine and guanosine salvage II: 12, 1
- fatty acid biosynthesis initiation I: 12, 8
- Entner-Doudoroff pathway III (semi-phosphorylative): 11, 3
- starch biosynthesis: 11, 3
- 4-oxopentanoate degradation: 10, 1
- UMP biosynthesis I: 9, 6
- UMP biosynthesis III: 9, 6
- UDP-N-acetylmuramoyl-pentapeptide biosynthesis II (lysine-containing): 9, 7
- UDP-N-acetylmuramoyl-pentapeptide biosynthesis I (meso-diaminopimelate containing): 9, 7
- sucrose degradation II (sucrose synthase): 9, 2
- sucrose degradation IV (sucrose phosphorylase): 9, 2
- 1,3-propanediol biosynthesis (engineered): 9, 3
- pyrimidine deoxyribonucleosides degradation: 9, 1
- polyhydroxybutanoate biosynthesis: 9, 1
- ethylmalonyl-CoA pathway: 9, 1
- (R)- and (S)-3-hydroxybutanoate biosynthesis (engineered): 9, 1
- PWY-8425: 9, 1
- di-trans,poly-cis-undecaprenyl phosphate biosynthesis: 9, 2
- D-galactose degradation I (Leloir pathway): 8, 2
- L-lysine biosynthesis VI: 8, 5
- UDP-N-acetylmuramoyl-pentapeptide biosynthesis III (meso-diaminopimelate containing): 8, 6
- glycogen degradation I: 8, 2
- glycogen degradation II: 8, 2
- L-arginine degradation X (arginine monooxygenase pathway): 7, 1
- indole-3-acetate biosynthesis III (bacteria): 7, 1
- indole-3-acetate biosynthesis IV (bacteria): 7, 1
- acrylonitrile degradation I: 7, 1
- L-lysine biosynthesis I: 7, 4
- L-lysine biosynthesis II: 7, 4
- UDP-N-acetyl-D-glucosamine biosynthesis I: 7, 3
- glucosylglycerol biosynthesis: 7, 2
- glycogen biosynthesis I (from ADP-D-Glucose): 7, 2
- glycogen biosynthesis III (from alpha-maltose 1-phosphate): 7, 2
- Calvin-Benson-Bassham cycle: 7, 4
- PWY-8440: 7, 3
- methylerythritol phosphate pathway I: 7, 3
- methylerythritol phosphate pathway II: 7, 3
- EXC-STARCH-N27: 6, 11
- (S)-lactate fermentation to propanoate, acetate and hydrogen: 6, 5
- L-arginine degradation I (arginase pathway): 6, 1
- L-proline degradation I: 6, 1
- ethylene biosynthesis II (microbes): 6, 1
- L-lysine biosynthesis III: 6, 3
- mandelate degradation I: 6, 1
- 1,3-dimethylbenzene degradation to 3-methylbenzoate: 6, 1
- 1,4-dimethylbenzene degradation to 4-methylbenzoate: 6, 1
- 3-chlorotoluene degradation II: 6, 1
- D-phenylglycine degradation: 6, 1
- toluene degradation to benzoate: 6, 1
- ethylene glycol degradation: 6, 3
- bile acids deconjugation: 6, 1
- acyl-[acyl-carrier protein] thioesterase pathway: 6, 1
- palmitoleate biosynthesis II (plants and bacteria): 6, 1
- bacterial bioluminescence: 6, 1
- mycobacterial sulfolipid biosynthesis: 6, 1
- UTP and CTP de novo biosynthesis: 5, 2
- GDP-mannose biosynthesis: 5, 2
- dTDP-L-rhamnose biosynthesis: 5, 1
- glucose and glucose-1-phosphate degradation: 5, 1
- GDP-glucose biosynthesis: 5, 1
- streptomycin biosynthesis: 5, 1
- UDP-alpha-D-glucose biosynthesis I: 5, 1
- CDP-6-deoxy-D-gulose biosynthesis: 5, 1
- purine ribonucleosides degradation: 5, 2
- inosine 5'-phosphate degradation: 5, 2
- guanosine ribonucleotides de novo biosynthesis: 5, 2
- 4-nitrotoluene degradation I: 5, 2
- p-cymene degradation to p-cumate: 5, 2
- (-)-dehydrodiconiferyl alcohol degradation: 5, 2
- L-threonine degradation III (to methylglyoxal): 5, 3
- pinoresinol degradation: 5, 1
- peptidoglycan maturation (meso-diaminopimelate containing): 5, 2
- poly(ribitol phosphate) wall teichoic acid biosynthesis I (B. subtilis): 4, 10
- poly(ribitol phosphate) wall teichoic acid biosynthesis II (S. aureus): 4, 10
- poly(3-O-beta-D-glucopyranosyl-N-acetylgalactosamine 1-phosphate) wall teichoic acid biosynthesis: 4, 10
- poly(glycerol phosphate) wall teichoic acid biosynthesis: 4, 10
- L-asparagine biosynthesis III (tRNA-dependent): 4, 6
- mycolyl-arabinogalactan-peptidoglycan complex biosynthesis: 4, 2
- peptidoglycan recycling I: 4, 3
- 4-aminobutanoate degradation III: 4, 2
- pyruvate fermentation to butanol I: 4, 2
- ethylene glycol biosynthesis (engineered): 4, 2
- erythritol biosynthesis I: 4, 2
- sucrose degradation III (sucrose invertase): 4, 1
- 1,5-anhydrofructose degradation: 4, 1
- sucrose biosynthesis III: 4, 1
- formaldehyde oxidation I: 4, 1
- L-lysine degradation I: 4, 2
- L-lysine degradation X: 4, 2
- sedoheptulose bisphosphate bypass: 4, 1
- formaldehyde assimilation II (assimilatory RuMP Cycle): 4, 1
- pentose phosphate pathway (non-oxidative branch) II: 4, 1
- L-lactaldehyde degradation (anaerobic): 4, 2
- FUCDEGRA-NP: 4, 2
- 4-nitrophenol degradation I: 4, 1
- 4-hydroxyacetophenone degradation: 4, 1
- bile acid 7alpha-dehydroxylation: 4, 1
- iso-bile acids biosynthesis I: 4, 1
- bile acid 7beta-dehydroxylation: 4, 1
- bile acids 3-O-epimerization: 4, 1
- BAI-PWY: 4, 1
- photosynthesis light reactions: 4, 1
- succinate to chytochrome c oxidase via cytochrome c6: 4, 1
- succinate to cytochrome c oxidase via plastocyanin: 4, 1
- cyclic electron flow: 4, 1
- NADPH to cytochrome c oxidase via plastocyanin: 4, 1
- pyrimidine deoxyribonucleotides de novo biosynthesis II: 4, 1
- adenosine deoxyribonucleotides de novo biosynthesis II: 4, 1
- guanosine deoxyribonucleotides de novo biosynthesis II: 4, 1
- UTP and CTP dephosphorylation II: 3, 11
- UTP and CTP dephosphorylation I: 3, 11
- pyrimidine deoxyribonucleotides biosynthesis from CTP: 3, 11
- arsenate detoxification I: 3, 15
- adenosine ribonucleotides de novo biosynthesis: 3, 2
- pyruvate fermentation to ethanol I: 3, 3
- acetylene degradation: 3, 5
- ethanolamine utilization: 3, 5
- L-arginine biosynthesis II (acetyl cycle): 3, 2
- L-arginine biosynthesis III (via N-acetyl-L-citrulline): 3, 2
- L-arginine biosynthesis IV (archaebacteria): 3, 2
- UDP-alpha-D-galactose biosynthesis: 3, 1
- ppGpp biosynthesis: 3, 1
- dipicolinate biosynthesis: 3, 2
- formaldehyde assimilation I (serine pathway): 3, 2
- CMP-legionaminate biosynthesis I: 3, 2
- putrescine degradation I: 3, 2
- putrescine degradation IV: 3, 2
- putrescine degradation V: 3, 2
- (S)-propane-1,2-diol degradation: 3, 5
- 2,4-dinitrotoluene degradation: 3, 1
- L-valine degradation I: 3, 1
- inosine-5'-phosphate biosynthesis I: 3, 2
- IMPSYN-HIGH-HCO3: 3, 2
- NAD salvage pathway I (PNC VI cycle): 3, 2
- adenine and adenosine salvage I: 3, 1
- guanosine nucleotides degradation III: 3, 1
- adenine and adenosine salvage III: 3, 1
- adenine and adenosine salvage V: 3, 1
- guanine and guanosine salvage: 3, 1
- salinosporamide A biosynthesis: 3, 1
- fluoroacetate and fluorothreonine biosynthesis: 3, 1
- purine deoxyribonucleosides degradation I: 3, 1
- adenosine nucleotides degradation II: 3, 1
- xanthine and xanthosine salvage: 3, 1
- 1,4-dichlorobenzene degradation: 3, 1
- gamma-hexachlorocyclohexane degradation: 3, 1
- resorcinol degradation: 3, 1
- pentachlorophenol degradation: 3, 1
- 4-nitrophenol degradation II: 3, 1
- 4-sulfocatechol degradation: 3, 1
- 3,5-dichlorocatechol degradation: 3, 1
- 4-chlorocatechol degradation: 3, 1
- 3-chlorocatechol degradation I (ortho): 3, 1
- 4,5-dichlorocatechol degradation: 3, 1
- 3,4,6-trichlorocatechol degradation: 3, 1
- chlorosalicylate degradation: 3, 1
- 2,4,6-trichlorophenol degradation: 3, 1
- 3-chlorocatechol degradation II (ortho): 3, 1
- 2,4,5-trichlorophenoxyacetate degradation: 3, 1
- 4-aminophenol degradation: 3, 1
- gamma-resorcylate degradation II: 3, 1
- gamma-resorcylate degradation I: 3, 1
- m-cresol degradation: 3, 1
- 2,5-xylenol and 3,5-xylenol degradation: 3, 1
- thiazole component of thiamine diphosphate biosynthesis II: 3, 3
- thiazole component of thiamine diphosphate biosynthesis I: 3, 3
- THIAZOLE-SYN-GS1: 3, 3
- biotin-carboxyl carrier protein assembly: 3, 3
- 3-hydroxypropanoate cycle: 3, 3
- glyoxylate assimilation: 3, 3
- (aminomethyl)phosphonate degradation: 2, 1
- glyphosate degradation III: 2, 1
- PWY2B4Q-9: 2, 11
- arsenate detoxification III (mycothiol): 2, 13
- oleandomycin activation/inactivation: 2, 11
- arsenate detoxification II: 2, 13
- molybdenum cofactor biosynthesis: 2, 12
- roxarsone degradation I: 2, 13
- PWY-8421: 2, 11
- PWY-8422: 2, 11
- PWY-8423: 2, 11
- PI-ABC-TRANS: 2, 13
- L-methionine degradation I (to L-homocysteine): 2, 1
- S-adenosyl-L-methionine cycle II: 2, 1
- S-adenosyl-L-methionine salvage I: 2, 1
- S-adenosyl-L-methionine biosynthesis: 2, 1
- PWY-6151-GS: 2, 1
- L-lactaldehyde degradation (aerobic): 2, 1
- lactate biosynthesis (archaea): 2, 1
- L-rhamnose degradation II: 2, 1
- reductive monocarboxylic acid cycle: 2, 1
- L-lysine fermentation to acetate and butanoate: 2, 3
- gallate degradation III (anaerobic): 2, 3
- acetate and ATP formation from acetyl-CoA I: 2, 3
- pyruvate fermentation to acetate II: 2, 3
- purine nucleobases degradation II (anaerobic): 2, 3
- lactate fermentation to acetate, CO2 and hydrogen (Desulfovibrionales): 2, 3
- glutaminyl-tRNAgln biosynthesis via transamidation: 2, 3
- teichuronic acid biosynthesis (B. subtilis 168): 2, 2
- reductive glycine pathway of autotrophic CO2 fixation: 2, 3
- TCA cycle IV (2-oxoglutarate decarboxylase): 2, 2
- L-homoserine biosynthesis: 2, 1
- ectoine biosynthesis: 2, 1
- spermidine biosynthesis II: 2, 1
- norspermidine biosynthesis: 2, 1
- grixazone biosynthesis: 2, 1
- L-methionine biosynthesis IV: 2, 1
- platensimycin biosynthesis: 2, 1
- cremeomycin biosynthesis: 2, 1
- PWY-6559-2: 2, 1
- THRBIOSYN-GS: 2, 1
- CMP phosphorylation: 2, 1
- pyruvate fermentation to lactate: 2, 1
- PWY-8086-GS: 2, 1
- 1,2-dichloroethane degradation: 2, 2
- L-carnitine degradation III: 2, 2
- 4-hydroxyphenylacetate degradation: 2, 1
- CDP-diacylglycerol biosynthesis II: 2, 1
- CDP-diacylglycerol biosynthesis I: 2, 1
- CDP-diacylglycerol biosynthesis III: 2, 1
- L-threonine degradation I: 2, 3
- PRPP biosynthesis: 2, 1
- 2'-deoxy-alpha-D-ribose 1-phosphate degradation: 2, 1
- adenine and adenosine salvage II: 2, 1
- 4-hydroxymandelate degradation: 2, 1
- D-arabinose degradation I: 2, 1
- trans, trans-farnesyl diphosphate biosynthesis: 2, 2
- bisabolene biosynthesis (engineered): 2, 2
- pyridoxal 5'-phosphate biosynthesis I: 2, 2
- pyrimidine ribonucleosides degradation: 2, 1
- glycerol degradation III: 2, 2
- glycine betaine biosynthesis I (Gram-negative bacteria): 2, 1
- choline degradation I: 2, 1
- glycine betaine biosynthesis II (Gram-positive bacteria): 2, 1
- 4-nitrotoluene degradation II: 2, 1
- 4-chloronitrobenzene degradation: 2, 1
- 2-amino-3-carboxymuconate semialdehyde degradation to 2-hydroxypentadienoate: 2, 1
- 2-aminophenol degradation: 2, 1
- ISOBILE-BIOSYN: 2, 1
- 4-toluenesulfonate degradation I: 2, 1
- 4-coumarate degradation (anaerobic): 2, 1
- vanillin and vanillate degradation I: 2, 1
- vanillin and vanillate degradation II: 2, 1
- 4-coumarate degradation (aerobic): 2, 1
- trans-caffeate degradation (aerobic): 2, 1
- candicidin biosynthesis: 2, 2
- L-alanine biosynthesis III: 2, 2
- molybdopterin biosynthesis: 2, 2
- [2Fe-2S] iron-sulfur cluster biosynthesis: 2, 2
- tRNA-uridine 2-thiolation and selenation (bacteria): 2, 2
- bis(guanylyl molybdopterin) cofactor sulfurylation: 2, 2
- cytidylyl molybdenum cofactor sulfurylation: 2, 2
- pyrimidine deoxyribonucleotides de novo biosynthesis III: 1, 10
- pyrimidine deoxyribonucleotides de novo biosynthesis I: 1, 10
- ATP biosynthesis: 1, 10
- NA-F0F1ATPSYN: 1, 10
- urea cycle: 1, 1
- guadinomine B biosynthesis: 1, 1
- methylglyoxal degradation VII: 1, 1
- sulfoacetaldehyde degradation I: 1, 1
- sulfolactate degradation II: 1, 1
- ammonia assimilation cycle III: 1, 2
- L-asparagine biosynthesis I: 1, 2
- L-glutamine degradation I: 1, 2
- L-glutamate biosynthesis I: 1, 2
- trans-4-hydroxy-L-proline degradation II: 1, 1
- L-arabinose degradation III: 1, 1
- D-galacturonate degradation II: 1, 1
- D-galactarate degradation II: 1, 1
- D-glucarate degradation II: 1, 1
- D-glucuronate degradation II: 1, 1
- L-lyxonate degradation: 1, 1
- D-xylose degradation V: 1, 1
- UDP-alpha-D-glucuronate biosynthesis (from UDP-glucose): 1, 1
- purine nucleobases degradation I (anaerobic): 1, 2
- glycine degradation (Stickland reaction): 1, 2
- glyoxylate cycle: 1, 1
- partial TCA cycle (obligate autotrophs): 1, 1
- methylaspartate cycle: 1, 1
- TCA cycle V (2-oxoglutarate synthase): 1, 1
- TCA cycle VII (acetate-producers): 1, 1
- TCA cycle VI (Helicobacter): 1, 1
- TCA cycle I (prokaryotic): 1, 1
- glycine biosynthesis III: 1, 2
- UDP-N-acetyl-D-galactosamine biosynthesis I: 1, 1
- 4-aminobutanoate degradation I: 1, 1
- N-methylpyrrolidone degradation: 1, 1
- nicotine degradation I (pyridine pathway): 1, 1
- 4-aminobutanoate degradation II: 1, 1
- nicotine degradation II (pyrrolidine pathway): 1, 1
- jadomycin biosynthesis: 1, 3
- Dummy subsystem: 1, 1
- reductive acetyl coenzyme A pathway I (homoacetogenic bacteria): 1, 1
- formate assimilation into 5,10-methylenetetrahydrofolate: 1, 1
- folate polyglutamylation: 1, 1
- folate transformations I: 1, 1
- LWP-GS: 1, 1
- pyrimidine nucleobases salvage I: 1, 1
- methylglyoxal degradation III: 1, 1
- galactitol degradation: 1, 1
- lactose and galactose degradation I: 1, 1
- N-acetyl-D-galactosamine degradation: 1, 1
- D-galactosamine and N-acetyl-D-galactosamine degradation: 1, 1
- D-tagatose degradation: 1, 1
- aldoxime degradation: 1, 1
- aminopropanol phosphate biosynthesis II: 1, 2
- L-threonine degradation II: 1, 2
- UDP-beta-L-arabinose biosynthesis I (from UDP-alpha-D-xylose): 1, 1
- photorespiration II: 1, 1
- purine deoxyribonucleosides salvage: 1, 1
- myo-inositol degradation I: 1, 1
- geranyl diphosphate biosynthesis: 1, 1
- mono-trans, poly-cis decaprenyl phosphate biosynthesis: 1, 1
- beta-(1,4)-mannan degradation: 1, 1
- beta-1,4-D-mannosyl-N-acetyl-D-glucosamine degradation: 1, 1
- geranylgeranyl diphosphate biosynthesis: 1, 1
- chitin derivatives degradation: 1, 1
- ethanol degradation I: 1, 2
- L-valine degradation II: 1, 2
- pyruvate fermentation to ethanol II: 1, 2
- pyruvate fermentation to ethanol III: 1, 2
- 3-methylbutanol biosynthesis (engineered): 1, 2
- pyruvate fermentation to isobutanol (engineered): 1, 2
- butanol and isobutanol biosynthesis (engineered): 1, 2
- L-lysine degradation IV: 1, 1
- L-phenylalanine degradation II (anaerobic): 1, 1
- phenylethylamine degradation II: 1, 1
- styrene degradation: 1, 1
- phenylethanol degradation: 1, 1
- catechol degradation to 2-hydroxypentadienoate II: 1, 1
- protocatechuate degradation III (para-cleavage pathway): 1, 1
- 4-amino-3-hydroxybenzoate degradation: 1, 1
- 2,3-dihydroxybenzoate degradation: 1, 1
- naphthalene degradation (aerobic): 1, 1
- carbaryl degradation: 1, 1
- L-histidine biosynthesis: 1, 1
- L-arginine degradation VIII (arginine oxidase pathway): 1, 1
- L-arginine degradation IX (arginine:pyruvate transaminase pathway): 1, 1
- L-leucine degradation I: 1, 1
- protocatechuate degradation I (meta-cleavage pathway): 1, 1
- L-arginine degradation II (AST pathway): 1, 1
- proline to cytochrome bo oxidase electron transfer: 1, 1
- (5R)-carbapenem carboxylate biosynthesis: 1, 1
- cyclohexanol degradation: 1, 1
- nylon-6 oligomer degradation: 1, 1
- PYR-TO-BUT-NADPH: 1, 1
- sulfoacetaldehyde degradation II: 1, 1
- mycobactin biosynthesis: 1, 4
- mupirocin biosynthesis: 1, 4
- bryostatin biosynthesis: 1, 4
- pederin biosynthesis: 1, 4
- PWY-8438: 1, 4
- L-selenocysteine biosynthesis I (bacteria): 1, 0
- queuosine biosynthesis: 1, 1
- queuosine biosynthesis III (queuosine salvage): 1, 1
- tetrapyrrole biosynthesis I (from glutamate): 1, 1
- polymyxin resistance: 1, 1
- succinate fermentation to butanoate: 1, 1
- crotonyl-CoA/ethylmalonyl-CoA/hydroxybutyryl-CoA cycle (engineered): 1, 1
- hydrogen production I: 1, 2

Biomass reaction Bacterial Gram-negative biomass reaction: 34.9229 H2O + 40.1655 ATP + 0.145888 L-Methionine + 0.00394667 S-Adenosyl-L-methionine + 0.00394667 NAD + 0.00394667 CoA + 0.249808 L-Glutamate + 0.249808 L-Glutamine + 0.00394667 NADP + 0.487626 L-Alanine + 0.581554 Glycine + 0.203371 GTP + 0.32575 L-Lysine + 0.228825 L-Aspartate + 0.136423 UTP + 0.126317 CTP + 0.0869334 L-Cysteine + 0.00394667 Tetrahydrofolate + 0.00394667 10-Formyltetrahydrofolate + 0.0246833 dATP + 0.0899311 L-Histidine + 0.240815 L-Threonine + 0.025486 dGTP + 0.0137989 Bactoprenyl diphosphate + 0.00729432 Mn2+ + 0.00729432 Zn2+ + 0.280785 L-Arginine + 0.209839 L-Proline + 0.00729432 Co2+ + 0.401692 L-Valine + 0.00729432 fe3 + 0.00394667 ACP + 0.00729432 Ca2+ + 0.00729432 Cu2+ + 0.00729432 Fe2+ + 0.1309 L-Tyrosine + 0.228825 L-Asparagine + 0.275789 L-Isoleucine + 0.427672 L-Leucine + 0.204843 L-Serine + 0.0539586 L-Tryptophan + 0.00729432 K+ + 0.00729432 Mg + 0.025486 dCTP + 0.0246833 TTP + 0.175865 L-Phenylalanine + 0.00729432 Sulfate + 0.00729432 Cl- + 0.00394667 GSH + 0.00394667 FAD + 0.00394667 TPP + 0.00394667 Putrescine + 0.00394667 Spermidine + 0.00394667 5-Methyltetrahydrofolate + 0.00394667 Pyridoxal phosphate + 0.00394667 Riboflavin + 0.00394667 Heme + 0.00394667 Calomide + 0.00394667 Siroheme + 0.0104045 Phosphatidylglycerol dioctadecanoyl + 0.0104045 Stearoylcardiolipin (B. subtilis) + 0.0104045 Diisoheptadecanoylphosphatidylglycerol + 0.0104045 Isoheptadecanoylcardiolipin (B. subtilis) + 0.0104045 Dianteisoheptadecanoylphosphatidylglycerol + 0.0104045 Anteisoheptadecanoylcardiolipin (B. subtilis) + 0.0104045 phosphatidylethanolamine dioctadecanoyl + 0.0104045 Dianteisoheptadecanoylphosphatidylethanolamine + 0.0104045 Diisoheptadecanoylphosphatidylethanolamine + 0.0137989 core oligosaccharide lipid A + 0.0137989 Peptidoglycan polymer (n subunits) => 0.731926 PPi + 39.9927 Phosphate + 40 H+ + 40 ADP + 0.0137989 Peptidoglycan polymer (n-1 subunits) + 0.00394667 apo-ACP + 0.00394667 Dimethylbenzimidazole + 0.00394667 Cobinamide + Biomass